A KEGG organism pathway
Organism: Halomicronema hongdechloris (Prokaryotes > Bacteria > Cyanobacteriota > Halomicronema)
The steps and any description are KEGG's general ones. This genome's genes are matched to them by orthology.
Only part of this genome's gene assignments is listed here. (part 6 of 6)

Further reactions
3-Hydroxypimeloyl-CoA <=> 3-Oxopimeloyl-CoA. 3-Hydroxypimeloyl-CoA + NAD+ <=> 3-Oxopimeloyl-CoA + NADH + H+ (R05305, EC 1.1.1.35). Catalysed by 3-hydroxyacyl-CoA dehydrogenase: fadD_1.
3-Oxopimeloyl-CoA <=> Glutaryl-CoA. 3-Oxopimeloyl-CoA + CoA <=> Glutaryl-CoA + Acetyl-CoA (R05586, EC 2.3.1.16). Catalysed by acetyl-CoA acyltransferase: fadA.
Biotin <=> Biotinyl-5'-AMP. ATP + Biotin <=> Diphosphate + Biotinyl-5'-AMP (R01074, EC 6.3.4.15). Catalysed by BirA family transcriptional regulator, biotin operon repressor / biotin---[acetyl-CoA-carboxylase] ligase: birA_2 (XM38_050000).
Biotinyl-5'-AMP <=> Holo-[carboxylase]. Biotinyl-5'-AMP + Apo-[carboxylase] <=> AMP + Holo-[carboxylase] (R05145, EC 6.3.4.15). Catalysed by BirA family transcriptional regulator, biotin operon repressor / biotin---[acetyl-CoA-carboxylase] ligase: birA_2.
Urea <=> HCO3-. Urea + 2 H2O <=> HCO3- + 2 Ammonia (R13420, EC 3.5.1.5). Catalysed by urease subunit alpha: ureC (XM38_002680); urease subunit beta: ureB (XM38_011030); urease subunit gamma: ureA (XM38_011010).
HCO3- <=> CO2. HCO3- + H+ <=> CO2 + H2O (R10092, EC 4.2.1.1). Catalysed by carbonic anhydrase: icfA (XM38_053100).
Starch <=> Dextrin. Starch <=> Dextrin + Maltose (R02112, EC 3.2.1.1, 3.2.1.133). Catalysed by alpha-amylase: amyS (XM38_044940); cyclomaltodextrinase / maltogenic alpha-amylase / neopullulanase: XM38_014120.
Cyclomaltodextrin <=> Maltodextrin. Cyclomaltodextrin + H2O <=> Maltodextrin (R03122, EC 3.2.1.54). Catalysed by cyclomaltodextrinase / maltogenic alpha-amylase / neopullulanase: XM38_014120.
Maltodextrin <=> Maltose. Maltodextrin + H2O <=> Maltose (R11262, EC 3.2.1.1, 3.2.1.133). Catalysed by alpha-amylase: amyS; cyclomaltodextrinase / maltogenic alpha-amylase / neopullulanase: XM38_014120.
Maltose <=> D-Glucose. Maltose + H2O <=> 2 D-Glucose (R00028, EC 3.2.1.20). Catalysed by alpha-glucosidase: XM38_014170.
Maltose <=> D-Glucose. Amylose + n D-Glucose <=> n Maltose (R05196, EC 2.4.1.25). Catalysed by 4-alpha-glucanotransferase: malQ.
Naringenin <=> Naringenin 7-O-beta-D-glucoside. Naringenin 7-O-beta-D-glucoside + H2O <=> Naringenin + beta-D-Glucose (R13081, EC 3.2.1.21). Catalysed by beta-glucosidase: bglA, lacG.
(S)-4-Hydroxymandelonitrile <=> Dhurrin. Dhurrin + H2O <=> (S)-4-Hydroxymandelonitrile + beta-D-Glucose (R10035, EC 3.2.1.21). Catalysed by beta-glucosidase: bglA, lacG.
Reduced FMN <=> Prenylated FMNH2. Dimethylallyl phosphate + Reduced FMN <=> Prenylated FMNH2 + Orthophosphate (R11225, EC 2.5.1.129). Catalysed by flavin prenyltransferase: ubiX.
Molybdoenzyme molybdenum cofactor <=> Guanylyl molybdenum cofactor. Molybdoenzyme molybdenum cofactor + GTP <=> Guanylyl molybdenum cofactor + Diphosphate (R11581, EC 2.7.7.77). Catalysed by molybdenum cofactor guanylyltransferase: mobA (XM38_031160).
5-Oxoproline <=> L-Glutamate. ATP + 5-Oxoproline + 2 H2O <=> ADP + Orthophosphate + L-Glutamate (R00251, EC 3.5.2.9). Catalysed by 5-oxoprolinase (ATP-hydrolysing): hyuA (XM38_022950).
Propanoate <=> Propanoyl-CoA. ATP + Propanoate + CoA <=> AMP + Diphosphate + Propanoyl-CoA (R00925, EC 6.2.1.1). Catalysed by acetyl-CoA synthetase: apnA.
Propanoate <=> Propanoyl phosphate. ATP + Propanoate <=> ADP + Propanoyl phosphate (R01353, EC 2.7.2.1). Catalysed by acetate kinase: ackA.
D-Tagatose 6-phosphate <=> D-Tagatose 1,6-bisphosphate. D-Tagatose 6-phosphate + ATP <=> D-Tagatose 1,6-bisphosphate + ADP (R03236, EC 2.7.1.11). Catalysed by ATP-dependent phosphofructokinase / diphosphate-dependent phosphofructokinase: pfkA1.
3,4-Dihydroxymandelaldehyde <=> 3,4-Dihydroxyphenylethyleneglycol. 3,4-Dihydroxyphenylethyleneglycol + NAD+ <=> 3,4-Dihydroxymandelaldehyde + NADH + H+ (R04880, EC 1.1.1.1). Catalysed by acetaldehyde dehydrogenase / alcohol dehydrogenase: adhE.
Creatinine <=> N-Methylhydantoin. Creatinine + H2O <=> N-Methylhydantoin + Ammonia (R02922, EC 3.5.4.21). Catalysed by cytosine/creatinine deaminase: codAch2, codA.
3'-Phosphoadenylyl sulfate <=> Adenylyl sulfate. 3'-Phosphoadenylyl sulfate + H2O <=> Adenylyl sulfate + Orthophosphate (R00508, EC 3.1.3.7). Catalysed by 3'(2'), 5'-bisphosphate nucleotidase: XM38_050900.
sn-Glycerol 3-phosphate <=> Glycerone phosphate. sn-Glycerol 3-phosphate + NAD+ <=> Glycerone phosphate + NADH + H+ (R00842, EC 1.1.1.94). Catalysed by glycerol-3-phosphate dehydrogenase (NAD(P)+): gpsA (XM38_023140).
sn-Glycerol 3-phosphate <=> Glycerone phosphate. sn-Glycerol 3-phosphate + NADP+ <=> Glycerone phosphate + NADPH + H+ (R00844, EC 1.1.1.94). Catalysed by glycerol-3-phosphate dehydrogenase (NAD(P)+): gpsA.
sn-Glycerol 3-phosphate <=> Glycerol. ATP + Glycerol <=> ADP + sn-Glycerol 3-phosphate (R00847, EC 2.7.1.30). Catalysed by glycerol kinase: glpK (XM38_000830).
sn-Glycerol 3-phosphate <=> Glycerone phosphate. sn-Glycerol 3-phosphate + FAD <=> Glycerone phosphate + FADH2 (R00848, EC 1.1.5.3). Catalysed by glycerol-3-phosphate dehydrogenase: glpD_1 (XM38_023150), glpD_2 (XM38_041440).
sn-Glycerol 3-phosphate <=> 1-Acyl-sn-glycerol 3-phosphate. Acyl phosphate + sn-Glycerol 3-phosphate <=> 1-Acyl-sn-glycerol 3-phosphate + Orthophosphate (R12241, EC 2.3.1.275). Catalysed by acyl phosphate:glycerol-3-phosphate acyltransferase: plsY (XM38_049080).
1,2-Diacyl-sn-glycerol <=> Phosphatidate. ATP + 1,2-Diacyl-sn-glycerol <=> ADP + Phosphatidate (R02240, EC 2.7.1.107). Catalysed by diacylglycerol kinase (ATP): dgkA (XM38_024700).
1,2-Diacyl-sn-glycerol <=> 3-D-Glucosyl-1,2-diacylglycerol. UDP-glucose + 1,2-Diacyl-sn-glycerol <=> UDP + 3-D-Glucosyl-1,2-diacylglycerol (R02689, EC 2.4.1.315, 2.4.1.336). Catalysed by processive 1,2-diacylglycerol beta-glucosyltransferase: ugtP (XM38_029720); 1,2-diacylglycerol 3-beta-glucosyltransferase: XM38_006470.
3-D-Glucosyl-1,2-diacylglycerol <=> Diglucosyldiacylglycerol. 3-D-Glucosyl-1,2-diacylglycerol + UDP-glucose <=> Diglucosyldiacylglycerol + UDP (R04377, EC 2.4.1.315). Catalysed by processive 1,2-diacylglycerol beta-glucosyltransferase: ugtP.
3-D-Glucosyl-1,2-diacylglycerol <=> 1,2-Diacyl-3-beta-D-galactosyl-sn-glycerol (R11080, EC 5.1.3.34). Catalysed by monoglucosyldiacylglycerol epimerase: mgdE (XM38_005430).
N-Acetyl-D-glucosamine 6-phosphate <=> D-Glucosamine 6-phosphate. N-Acetyl-D-glucosamine 6-phosphate + H2O <=> D-Glucosamine 6-phosphate + Acetate (R02059, EC 3.5.1.25). Catalysed by N-acetylglucosamine-6-phosphate deacetylase: nagA (XM38_014980).
N-Acetyl-D-glucosamine 6-phosphate <=> N-Acetyl-D-mannosamine 6-phosphate (R02087, EC 5.1.3.9). Catalysed by N-acylglucosamine-6-phosphate 2-epimerase: nanE (XM38_041180).
N-Acetyl-D-glucosamine 6-phosphate <=> N-Acetylmuramic acid 6-phosphate. (R)-Lactate + N-Acetyl-D-glucosamine 6-phosphate <=> N-Acetylmuramic acid 6-phosphate + H2O (R08555, EC 4.2.1.126). Catalysed by N-acetylmuramic acid 6-phosphate etherase: murQ (XM38_007470).
3-(Methylthio)propanoate <=> 1,2-Dihydroxy-5-(methylthio)pent-1-en-3-one. 1,2-Dihydroxy-5-(methylthio)pent-1-en-3-one + Oxygen <=> 3-(Methylthio)propanoate + Formate + CO (R07363, EC 1.13.11.53). Catalysed by 1,2-dihydroxy-3-keto-5-methylthiopentene dioxygenase: mtnD.
CDP-diacylglycerol <=> Phosphatidylglycerophosphate. CDP-diacylglycerol + sn-Glycerol 3-phosphate <=> CMP + Phosphatidylglycerophosphate (R01801, EC 2.7.8.5). Catalysed by CDP-diacylglycerol---glycerol-3-phosphate 3-phosphatidyltransferase: pgsA (XM38_018200).
Cardiolipin <=> Phosphatidylglycerol. 2 Phosphatidylglycerol <=> Cardiolipin + Glycerol (R07390, EC 2.7.8.-). Catalysed by cardiolipin synthase A/B: cls (XM38_021820).
D-Glucose 6-phosphate <=> D-Glucose. ATP + D-Glucose <=> ADP + D-Glucose 6-phosphate (R00299, EC 2.7.1.2). Catalysed by glucokinase: glk; glucokinase: glkA.
D-Glucose 6-phosphate <=> D-Fructose 6-phosphate (R00771, EC 5.3.1.9). Catalysed by glucose-6-phosphate isomerase: pgi.
Cys-Gly <=> Glycine + L-Cysteine. Cys-Gly + H2O <=> L-Cysteine + Glycine (R00899, EC 3.4.11.1, 3.4.11.2). Catalysed by leucyl aminopeptidase: pepA_1 (XM38_002240), pepA_2 (XM38_032320); aminopeptidase N: pepN (XM38_051540).
R-S-Cysteinylglycine <=> S-Substituted L-cysteine. R-S-Cysteinylglycine + H2O <=> S-Substituted L-cysteine + Glycine (R04951, EC 3.4.11.1, 3.4.11.2). Catalysed by leucyl aminopeptidase: pepA_1, pepA_2; aminopeptidase N: pepN.
4-Hydroxy-2-oxoglutarate <=> Glyoxylate. 4-Hydroxy-2-oxoglutarate <=> Pyruvate + Glyoxylate (R00470, EC 4.1.3.42). Catalysed by 2-dehydro-3-deoxyphosphogluconate aldolase / (4S)-4-hydroxy-2-oxoglutarate aldolase: eda.
L-Asparagine <=> L-Aspartate. ATP + L-Aspartate + L-Glutamine + H2O <=> AMP + Diphosphate + L-Asparagine + L-Glutamate (R00578, EC 6.3.5.4). Catalysed by asparagine synthase (glutamine-hydrolysing): asnB (XM38_017710).
ITP <=> IDP. ATP + IDP <=> ADP + ITP (R00722, EC 2.7.4.6). Catalysed by nucleoside-diphosphate kinase: ndk.
Ethanol <=> Acetaldehyde. Ethanol + NAD+ <=> Acetaldehyde + NADH + H+ (R00754, EC 1.1.1.1). Catalysed by acetaldehyde dehydrogenase / alcohol dehydrogenase: adhE.
Dolichyl phosphate D-mannose <=> GDP-mannose + Dolichyl phosphate. GDP-mannose + Dolichyl phosphate <=> GDP + Dolichyl phosphate D-mannose (R01009, EC 2.4.1.83). Catalysed by dolichol-phosphate mannosyltransferase: XM38_003550.
D-Ribose <=> D-Ribose 5-phosphate. ATP + D-Ribose <=> ADP + D-Ribose 5-phosphate (R01051, EC 2.7.1.15). Catalysed by ribokinase: rbsK_1 (XM38_022720).
Butanal <=> Butanoyl-CoA. Butanal + CoA + NAD+ <=> Butanoyl-CoA + NADH + H+ (R01172, EC 1.2.1.10). Catalysed by acetaldehyde dehydrogenase / alcohol dehydrogenase: adhE.
5-Methylcytosine <=> Thymine. 5-Methylcytosine + H2O <=> Thymine + Ammonia (R01411, EC 3.5.4.1). Catalysed by cytosine/creatinine deaminase: codAch2, codA.
Cob(I)alamin <=> Cobamide coenzyme. ATP + Cob(I)alamin <=> Triphosphate + Cobamide coenzyme (R01492, EC 2.5.1.17). Catalysed by cob(I)alamin adenosyltransferase: btuR; cob(I)alamin adenosyltransferase: cobO_1, cobO_2.
Deoxycytidine <=> dCMP. dCMP + H2O <=> Deoxycytidine + Orthophosphate (R01664, EC 3.1.3.5). Catalysed by 5'/3'-nucleotidase: surE, XM38_030800; 5'-nucleotidase / UDP-sugar diphosphatase: yfkN.
Pyridoxal <=> Pyridoxamine. Pyridoxamine + H2O + Oxygen <=> Pyridoxal + Ammonia + Hydrogen peroxide (R01710, EC 1.4.3.5). Catalysed by pyridoxamine 5'-phosphate oxidase: pdxH.
Pyridoxal <=> Pyridoxine. Pyridoxine + Oxygen <=> Pyridoxal + Hydrogen peroxide (R01711, EC 1.4.3.5). Catalysed by pyridoxamine 5'-phosphate oxidase: pdxH.
(R)-S-Lactoylglutathione <=> (R)-Lactate. (R)-S-Lactoylglutathione + H2O <=> Glutathione + (R)-Lactate (R01736, EC 3.1.2.6). Catalysed by hydroxyacylglutathione hydrolase: gloB_2 (XM38_042290).
O-Acetyl-L-homoserine <=> L-Homoserine. Acetyl-CoA + L-Homoserine <=> CoA + O-Acetyl-L-homoserine (R01776, EC 2.3.1.31). Catalysed by homoserine O-acetyltransferase/O-succinyltransferase: metX.
Nicotinamide-beta-riboside <=> Nicotinamide D-ribonucleotide. Nicotinamide D-ribonucleotide + H2O <=> Nicotinamide-beta-riboside + Orthophosphate (R02323, EC 3.1.3.5). Catalysed by 5'/3'-nucleotidase: surE, XM38_030800; 5'-nucleotidase / UDP-sugar diphosphatase: yfkN.
Nicotinamide D-ribonucleotide <=> NAD+. ATP + Nicotinamide D-ribonucleotide <=> Diphosphate + NAD+ (R00137, EC 2.7.7.18). Catalysed by nicotinate-nucleotide adenylyltransferase: nadD.
Bilirubin <=> Biliverdin. Bilirubin + NAD+ <=> Biliverdin + NADH + H+ (R02391, EC 1.3.1.24). Catalysed by biliverdin reductase: ydgJ (XM38_017200).
Bilirubin <=> Biliverdin. Bilirubin + NADP+ <=> Biliverdin + NADPH + H+ (R02393, EC 1.3.1.24). Catalysed by biliverdin reductase: ydgJ.
Deoxyuridine <=> dUMP. dUMP + H2O <=> Deoxyuridine + Orthophosphate (R02102, EC 3.1.3.5). Catalysed by 5'/3'-nucleotidase: surE, XM38_030800; 5'-nucleotidase / UDP-sugar diphosphatase: yfkN.
(R)-S-Lactoylglutathione <=> Methylglyoxal. (R)-S-Lactoylglutathione <=> Glutathione + Methylglyoxal (R02530, EC 4.4.1.5). Catalysed by lactoylglutathione lyase: gloA (XM38_039200).
beta-D-Fructose 6-phosphate <=> alpha-D-Glucose 6-phosphate. alpha-D-Glucose 6-phosphate <=> beta-D-Fructose 6-phosphate (R02740, EC 5.3.1.9). Catalysed by glucose-6-phosphate isomerase: pgi.
2-Deoxy-D-ribose 5-phosphate <=> D-Glyceraldehyde 3-phosphate. 2-Deoxy-D-ribose 5-phosphate <=> D-Glyceraldehyde 3-phosphate + Acetaldehyde (R01066, EC 4.1.2.4). Catalysed by deoxyribose-phosphate aldolase: deoC (XM38_020470).
2-Deoxy-D-ribose 5-phosphate <=> Deoxyribose. 2-Deoxy-D-ribose 5-phosphate + ADP <=> Deoxyribose + ATP (R02750, EC 2.7.1.15). Catalysed by ribokinase: rbsK_1.
3-Oxoacyl-[acyl-carrier protein] <=> (3R)-3-Hydroxyacyl-[acyl-carrier protein]. (3R)-3-Hydroxyacyl-[acyl-carrier protein] + NADP+ <=> 3-Oxoacyl-[acyl-carrier protein] + NADPH + H+ (R02767, EC 1.1.1.100). Catalysed by 3-oxoacyl-[acyl-carrier protein] reductase: fabG_1.
(3R)-3-Hydroxyacyl-[acyl-carrier protein] <=> trans-2,3-Dehydroacyl-[acyl-carrier protein]. (3R)-3-Hydroxyacyl-[acyl-carrier protein] <=> trans-2,3-Dehydroacyl-[acyl-carrier protein] + H2O (R10208, EC 4.2.1.59). Catalysed by 3-hydroxyacyl-[acyl-carrier-protein] dehydratase: fabZ.
UDP-N-acetylmuramoyl-L-alanine <=> UDP-N-acetylmuramoyl-L-alanyl-D-glutamate. ATP + UDP-N-acetylmuramoyl-L-alanine + D-Glutamate <=> ADP + Orthophosphate + UDP-N-acetylmuramoyl-L-alanyl-D-glutamate (R02783, EC 6.3.2.9). Catalysed by UDP-N-acetylmuramoylalanine--D-glutamate ligase: murD (XM38_013850).
UDP-N-acetylmuramoyl-L-alanyl-gamma-D-glutamyl-L-lysine <=> UDPMurNAc(oyl-L-Ala-D-gamma-Glu-L-Lys-D-Ala-D-Ala). ATP + UDP-N-acetylmuramoyl-L-alanyl-gamma-D-glutamyl-L-lysine + D-Alanyl-D-alanine <=> ADP + Orthophosphate + UDPMurNAc(oyl-L-Ala-D-gamma-Glu-L-Lys-D-Ala-D-Ala) (R04573, EC 6.3.2.10). Catalysed by UDP-N-acetylmuramoyl-tripeptide--D-alanyl-D-alanine ligase: murF.
UDPMurNAc(oyl-L-Ala-D-gamma-Glu-L-Lys-D-Ala-D-Ala) <=> MurAc(oyl-L-Ala-D-gamma-Glu-L-Lys-D-Ala-D-Ala)-diphospho-undecaprenol. UDPMurNAc(oyl-L-Ala-D-gamma-Glu-L-Lys-D-Ala-D-Ala) + di-trans,poly-cis-Undecaprenyl phosphate <=> UMP + MurAc(oyl-L-Ala-D-gamma-Glu-L-Lys-D-Ala-D-Ala)-diphospho-undecaprenol (R05629, EC 2.7.8.13). Catalysed by phospho-N-acetylmuramoyl-pentapeptide-transferase: mraY.
MurAc(oyl-L-Ala-D-gamma-Glu-L-Lys-D-Ala-D-Ala)-diphospho-undecaprenol <=> Undecaprenyl-diphospho-N-acetylmuramoyl-(N-acetylglucosamine)-L-alanyl-gamma-D-glutamyl-L-lysyl-D-alanyl-D-alanine. MurAc(oyl-L-Ala-D-gamma-Glu-L-Lys-D-Ala-D-Ala)-diphospho-undecaprenol + UDP-N-acetyl-alpha-D-glucosamine <=> Undecaprenyl-diphospho-N-acetylmuramoyl-(N-acetylglucosamine)-L-alanyl-gamma-D-glutamyl-L-lysyl-D-alanyl-D-alanine + UDP (R05662, EC 2.4.1.227). Catalysed by UDP-N-acetylglucosamine--N-acetylmuramyl-(pentapeptide) pyrophosphoryl-undecaprenol N-acetylglucosamine transferase: murG.
Undecaprenyl-diphospho-N-acetylmuramoyl-(N-acetylglucosamine)-L-alanyl-gamma-D-glutamyl-L-lysyl-D-alanyl-D-alanine <=> Undecaprenyl-diphospho-N-acetylmuramoyl-(N-acetylglucosamine)-L-alanyl-D-isoglutaminyl-L-lysyl-D-alanyl-D-alanine. ATP + Undecaprenyl-diphospho-N-acetylmuramoyl-(N-acetylglucosamine)-L-alanyl-gamma-D-glutamyl-L-lysyl-D-alanyl-D-alanine + Ammonia <=> ADP + Orthophosphate + Undecaprenyl-diphospho-N-acetylmuramoyl-(N-acetylglucosamine)-L-alanyl-D-isoglutaminyl-L-lysyl-D-alanyl-D-alanine (R05030, EC 6.3.5.13). Catalysed by lipid II isoglutaminyl synthase (glutamine-hydrolysing): cobQ_2 (XM38_045830); lipid II isoglutaminyl synthase (glutamine-hydrolysing): murC (XM38_045820).
Pantetheine <=> Pantetheine 4'-phosphate. ATP + Pantetheine <=> ADP + Pantetheine 4'-phosphate (R02971, EC 2.7.1.33). Catalysed by type III pantothenate kinase: coaX.
UDP-N-acetylmuramoyl-L-alanine <=> UDP-N-acetylmuramate. ATP + UDP-N-acetylmuramate + L-Alanine <=> ADP + Orthophosphate + UDP-N-acetylmuramoyl-L-alanine (R03193, EC 6.3.2.8). Catalysed by UDP-N-acetylmuramate--alanine ligase: murE_1 (XM38_038260).
2-Carboxy-2,5-dihydro-5-oxofuran-2-acetate <=> 2-Oxo-2,3-dihydrofuran-5-acetate. 2-Carboxy-2,5-dihydro-5-oxofuran-2-acetate <=> 2-Oxo-2,3-dihydrofuran-5-acetate + CO2 (R03470, EC 4.1.1.44). Catalysed by 4-carboxymuconolactone decarboxylase: XM38_044730.
3'-AMP <=> Adenosine. 3'-AMP + H2O <=> Adenosine + Orthophosphate (R01562, EC 3.1.3.6). Catalysed by 5'/3'-nucleotidase: surE, XM38_030800.
3'-UMP <=> Uridine. 3'-UMP + H2O <=> Uridine + Orthophosphate (R01877, EC 3.1.3.6). Catalysed by 5'/3'-nucleotidase: surE, XM38_030800.
Cyanate <=> Carbamate. Cyanate + H+ + HCO3- <=> CO2 + Carbamate (R03546, EC 4.2.1.104). Catalysed by cyanate lyase: cynS (XM38_034520).
Carbamate <=> Carbamoyl phosphate. ATP + Carbamate <=> ADP + Carbamoyl phosphate (R01395, EC 6.3.5.5). Catalysed by carbamoyl-phosphate synthase large subunit: carB.
L-Selenocysteine <=> L-Alanine + Hydrogen selenide. L-Selenocysteine + Reduced acceptor <=> Hydrogen selenide + L-Alanine + Acceptor (R03599, EC 4.4.1.16). Catalysed by cysteine desulfurase / selenocysteine lyase: sufS (XM38_052230).
Glutaminyl-tRNA <=> L-Glutamyl-tRNA(Gln). Glutaminyl-tRNA + L-Glutamate + Orthophosphate + ADP <=> L-Glutamyl-tRNA(Gln) + L-Glutamine + ATP + H2O (R03905, EC 6.3.5.7). Catalysed by aspartyl-tRNA(Asn)/glutamyl-tRNA(Gln) amidotransferase subunit A: gatA (XM38_037570); aspartyl-tRNA(Asn)/glutamyl-tRNA(Gln) amidotransferase subunit B: gatB (XM38_037710); aspartyl-tRNA(Asn)/glutamyl-tRNA(Gln) amidotransferase subunit C: gatC (XM38_049470).
3'-CMP <=> Cytidine. 3'-CMP + H2O <=> Cytidine + Orthophosphate (R02370, EC 3.1.3.6). Catalysed by 5'/3'-nucleotidase: surE, XM38_030800.
Selenohomocysteine <=> L-Selenomethionine. Selenohomocysteine + 5-Methyltetrahydropteroyltri-L-glutamate <=> L-Selenomethionine + Tetrahydropteroyltri-L-glutamate (R09365, EC 2.1.1.13). Catalysed by 5-methyltetrahydrofolate--homocysteine methyltransferase: metH.
L-Selenomethionine <=> Selenomethionyl-tRNA(Met). ATP + L-Selenomethionine + tRNA(Met) <=> AMP + Diphosphate + Selenomethionyl-tRNA(Met) (R04773, EC 6.1.1.10). Catalysed by methionyl-tRNA synthetase: metG (XM38_000530).
Guanosine 3'-phosphate <=> Guanosine. Guanosine 3'-phosphate + H2O <=> Guanosine + Orthophosphate (R02148, EC 3.1.3.6). Catalysed by 5'/3'-nucleotidase: surE, XM38_030800.
trans-3-Chloroallyl aldehyde <=> trans-3-Chloro-2-propene-1-ol. trans-3-Chloro-2-propene-1-ol + NAD+ <=> trans-3-Chloroallyl aldehyde + NADH + H+ (R05233, EC 1.1.1.1). Catalysed by acetaldehyde dehydrogenase / alcohol dehydrogenase: adhE.
cis-3-Chloroallyl aldehyde <=> cis-3-Chloro-2-propene-1-ol. cis-3-Chloro-2-propene-1-ol + NAD+ <=> cis-3-Chloroallyl aldehyde + NADH + H+ (R05234, EC 1.1.1.1). Catalysed by acetaldehyde dehydrogenase / alcohol dehydrogenase: adhE.
1-Carboxybiuret <=> Urea-1,3-dicarboxylate. 1-Carboxybiuret + H2O <=> Urea-1,3-dicarboxylate + Ammonia (R12333, EC 3.5.1.131). Catalysed by 1-carboxybiuret hydrolase: atzE (XM38_037730).
Biuret <=> Urea-1-carboxylate. Biuret + H2O <=> Urea-1-carboxylate + Ammonia (R05563, EC 3.5.1.84). Catalysed by biuret amidohydrolase: rutB_1 (XM38_018770), rutB_2 (XM38_027850).
Cobalt-precorrin 3 <=> Cobalt-precorrin 4. Cobalt-precorrin 3 + S-Adenosyl-L-methionine <=> Cobalt-precorrin 4 + S-Adenosyl-L-homocysteine (R05809, EC 2.1.1.131). Catalysed by cobalt-precorrin 5A hydrolase / cobalt-factor III methyltransferase / precorrin-3B C17-methyltransferase: XM38_029830.
(R)-Lipoate <=> Lipoyl-AMP. ATP + (R)-Lipoate <=> Diphosphate + Lipoyl-AMP (R07770, EC 6.3.1.20). Catalysed by lipoate---protein ligase: lipM.
Chlorophyll b <=> Chlorophyllide b. Chlorophyllide b + Phytyl diphosphate <=> Chlorophyll b + Diphosphate (R09067, EC 2.5.1.62). Catalysed by chlorophyll/bacteriochlorophyll a synthase: chlG.
Linamarin <=> Acetone cyanohydrin. Linamarin + H2O <=> Acetone cyanohydrin + beta-D-Glucose (R10040, EC 3.2.1.21). Catalysed by beta-glucosidase: bglA, lacG.
gamma-L-Glutamyl-L-2-aminobutyrate <=> Ophthalmate. ATP + gamma-L-Glutamyl-L-2-aminobutyrate + Glycine <=> ADP + Orthophosphate + Ophthalmate (R10994, EC 6.3.2.3). Catalysed by glutathione synthase: rimK_3.
(R)-Lipoate <=> Enzyme N6-(lipoyl)lysine. ATP + (R)-Lipoate + [Lipoyl-carrier protein]-L-lysine <=> Protein N6-(lipoyl)lysine + AMP + Diphosphate (R11143, EC 6.3.1.20). Catalysed by lipoate---protein ligase: lipM.
Acyl-[acyl-carrier protein] <=> Acyl phosphate. Acyl-[acyl-carrier protein] + Orthophosphate <=> Acyl phosphate + Acyl-carrier protein (R12240, EC 2.3.1.274). Catalysed by phosphate acyltransferase: plsX (XM38_037610).
(R)-Lipoate <=> Lipoylprotein. ATP + (R)-Lipoate + Glycine cleavage system H <=> Lipoylprotein + AMP + Diphosphate (R12433, EC 6.3.1.20). Catalysed by lipoate---protein ligase: lipM.
Dihydrolipoate <=> Dihydrolipoyl-AMP. ATP + Dihydrolipoate <=> Dihydrolipoyl-AMP + Diphosphate (R12434). Catalysed by lipoate---protein ligase: lipM.
Daidzin <=> Daidzein. Daidzin + H2O <=> Daidzein + beta-D-Glucose (R13051, EC 3.2.1.21). Catalysed by beta-glucosidase: bglA, lacG.
Triuret <=> 1-Carboxybiuret. Triuret + H2O <=> 1-Carboxybiuret + Ammonia (R13636, EC 3.5.2.-). Catalysed by triuret hydrolase: rutB_1.
Acyl-[acyl-carrier protein] + Malonyl-[acyl-carrier protein] <=> 3-Oxoacyl-[acyl-carrier protein] + CO2 + Acyl-carrier protein (R02768, EC 2.3.1.179). Catalysed by 3-oxoacyl-[acyl-carrier-protein] synthase II: fabF_1, fabF_2.

Other genes on the map
apcA (XM38_033080): allophycocyanin alpha subunit [K02092]
apcB_1 (XM38_010860): allophycocyanin beta subunit [K02093]
apcB_2 (XM38_020890): allophycocyanin beta subunit [K02093]
apcB_3 (XM38_033090): allophycocyanin beta subunit [K02093]
apcC (XM38_033100): phycobilisome core linker protein [K02094]
apcD_1 (XM38_010830): allophycocyanin-B [K02095]
apcD_2 (XM38_010850): allophycocyanin-B [K02095]
apcD_3 (XM38_010870): allophycocyanin-B [K02095]
apcD_4 (XM38_020900): allophycocyanin-B [K02095]
XM38_031490: allophycocyanin-B [K02095]
apcE_1 (XM38_010840): phycobilisome core-membrane linker protein [K02096]
apcE_2 (XM38_033070): phycobilisome core-membrane linker protein [K02096]
apcB_4 (XM38_037370): phycobilisome core component [K02097]
atpB1 (XM38_033030): F-type H+-transporting ATPase subunit a [K02108]
atpF_1 (XM38_033000): F-type H+-transporting ATPase subunit b [K02109]
atpF_2 (XM38_033010): F-type H+-transporting ATPase subunit b [K02109]
atpH_2 (XM38_033020): F-type H+-transporting ATPase subunit c [K02110]
atpA (XM38_032980): F-type H+/Na+-transporting ATPase subunit alpha [K02111; EC 7.1.2.2, 7.2.2.1]
atpD (XM38_043620): F-type H+/Na+-transporting ATPase subunit beta [K02112; EC 7.1.2.2, 7.2.2.1]
atpH_1 (XM38_032990): F-type H+-transporting ATPase subunit delta [K02113]
atpC (XM38_043610): F-type H+-transporting ATPase subunit epsilon [K02114]
atpG (XM38_032970): F-type H+-transporting ATPase subunit gamma [K02115]
ctaD (XM38_048550): cytochrome c oxidase subunit I [K02274; EC 7.1.1.9]
ctaC (XM38_048540): cytochrome c oxidase subunit II [K02275; EC 7.1.1.9]
ctaE (XM38_048560): cytochrome c oxidase subunit III [K02276; EC 7.1.1.9]
cpcA (XM38_016410): phycocyanin alpha chain [K02284]
cpcB (XM38_016420): phycocyanin beta chain [K02285]
cpcC_1 (XM38_016390): phycocyanin-associated rod linker protein [K02286]
cpcC_2 (XM38_016400): phycocyanin-associated rod linker protein [K02286]
cpcD (XM38_016380): phycocyanin-associated, rod [K02287]
cpcE (XM38_016370): phycocyanobilin lyase subunit alpha [K02288; EC 4.4.1.32]
cpcF (XM38_016360): phycocyanobilin lyase subunit beta [K02289; EC 4.4.1.32]
cpcG (XM38_039210): phycobilisome rod-core linker protein [K02290]
petA (XM38_031440): apocytochrome f [K02634]
petB (XM38_007580): cytochrome b6 [K02635]
petD (XM38_007570): cytochrome b6-f complex subunit 4 [K02637]
petE (XM38_010280): plastocyanin [K02638]
petH (XM38_033920): ferredoxin--NADP+ reductase [K02641; EC 1.18.1.2]
petM (XM38_017130): cytochrome b6-f complex subunit 7 [K02643]
psaD (XM38_006600): photosystem I subunit II [K02692]
psaE (XM38_008840): photosystem I subunit IV [K02693]
psaF_1 (XM38_010950): photosystem I subunit III [K02694]
psaF_2 (XM38_047750): photosystem I subunit III [K02694]
psaI_1 (XM38_002300): photosystem I subunit VIII [K02696]
psaI_2 (XM38_010940): photosystem I subunit VIII [K02696]
psaI_3 (XM38_040190): photosystem I subunit VIII [K02696]
psaJ_2 (XM38_047740): photosystem I subunit IX [K02697]
psaK (XM38_037430): photosystem I subunit X [K02698]
psaL_1 (XM38_010930): photosystem I subunit XI [K02699]
psaL_2 (XM38_040180): photosystem I subunit XI [K02699]
psaL_3 (XM38_047730): photosystem I subunit XI [K02699]
psbB_1 (XM38_006080): photosystem II CP47 chlorophyll apoprotein [K02704]
psbB_2 (XM38_010800): photosystem II CP47 chlorophyll apoprotein [K02704]
psbC_1 (XM38_010810): photosystem II CP43 chlorophyll apoprotein [K02705]
psbC_2 (XM38_045920): photosystem II CP43 chlorophyll apoprotein [K02705]
psbE (XM38_031940): photosystem II cytochrome b559 subunit alpha [K02707]
psbF (XM38_031950): photosystem II cytochrome b559 subunit beta [K02708]
psbH_1 (XM38_010790): photosystem II PsbH protein [K02709]
psbH_2 (XM38_015860): photosystem II PsbH protein [K02709]
psbI (XM38_016110): photosystem II PsbI protein [K02710]
psbJ (XM38_031960): photosystem II PsbJ protein [K02711]
psbK (XM38_000470): photosystem II PsbK protein [K02712]
psbM (XM38_006060): photosystem II PsbM protein [K02714]
psbO_1 (XM38_000220): photosystem II oxygen-evolving enhancer protein 1 [K02716]
psbO_2 (XM38_010880): photosystem II oxygen-evolving enhancer protein 1 [K02716]
psbP (XM38_015750): photosystem II oxygen-evolving enhancer protein 2 [K02717]
psbU_1 (XM38_002180): photosystem II PsbU protein [K02719]
psbV_1 (XM38_010290): photosystem II cytochrome c550 [K02720]
psbV_2 (XM38_010890): photosystem II cytochrome c550 [K02720]
psbX (XM38_025940): photosystem II PsbX protein [K02722]
psbY (XM38_044580): photosystem II PsbY protein [K02723]
psbZ (XM38_052060): photosystem II PsbZ protein [K02724]
ftsI (XM38_011450): cell division protein FtsI (penicillin-binding protein 3) [K03587; EC 3.4.16.4]
dac (XM38_021950): serine-type D-Ala-D-Ala carboxypeptidase/endopeptidase (penicillin-binding protein 4) [K07259; EC 3.4.16.4, 3.4.21.-]
dacC (XM38_047350): serine-type D-Ala-D-Ala carboxypeptidase/endopeptidase (penicillin-binding protein 4) [K07259; EC 3.4.16.4, 3.4.21.-]
yodJ_1 (XM38_005750): zinc D-Ala-D-Ala carboxypeptidase [K07260; EC 3.4.17.14]
yodJ_2 (XM38_009000): zinc D-Ala-D-Ala carboxypeptidase [K07260; EC 3.4.17.14]
psb27 (XM38_052960): photosystem II Psb27 protein [K08902]
psb28 (XM38_026890): photosystem II 13kDa protein [K08903]
XM38_041410: hypothetical protein [K14340; EC 2.4.1.-]

The pathway described above: Metabolic pathways - Halomicronema hongdechloris
KEGG pathway hhg01100

Modules complete in this genome
Lysine biosynthesis, DAP aminotransferase pathway, aspartate => lysine (M00527)
Cysteine biosynthesis, serine => cysteine (M00021)
Tryptophan biosynthesis, chorismate => tryptophan (M00023)
C10-C20 isoprenoid biosynthesis, bacteria (M00364)
Ornithine biosynthesis, glutamate => ornithine (M00028)
De novo purine biosynthesis, PRPP + glutamine => IMP (M00048)
Adenine ribonucleotide biosynthesis, IMP => ADP,ATP (M00049)
Pyrimidine ribonucleotide biosynthesis, UMP => UDP/UTP,CDP/CTP (M00052)
beta-Oxidation, acyl-CoA synthesis (M00086)
NAD(P)H:quinone oxidoreductase, chloroplasts and cyanobacteria (M00145)
Citrate cycle, first carbon oxidation, oxaloacetate => 2-oxoglutarate (M00010)
Glycolysis, core module involving three-carbon compounds (M00002)
Pentose phosphate pathway (Pentose phosphate cycle) (M00004)
PRPP biosynthesis, ribose-5P => PRPP (M00005)
Pentose phosphate pathway, oxidative phase, glucose-6P => ribulose-5P (M00006)
Glycolysis (Embden-Meyerhof pathway), glucose => pyruvate (M00001)
NAD biosynthesis, aspartate => quinolinate => NAD (M00115)
Pentose phosphate pathway, non-oxidative phase, fructose-6P => ribose-5P (M00007)
Proline biosynthesis, glutamate => proline (M00015)
Threonine biosynthesis, aspartate => homoserine => threonine (M00018)
Coenzyme A biosynthesis, pantothenate => CoA (M00120)
Heme biosynthesis, plants and bacteria, glutamate => heme (M00121)
C5 isoprenoid biosynthesis, non-mevalonate pathway (M00096)
Acylglycerol degradation (M00098)
Assimilatory sulfate reduction, sulfate => H2S (M00176)
Cytochrome c oxidase, prokaryotes (M00155)
UDP-Glc biosynthesis, Glc => UDP-Glc (M00549)
Glycine cleavage system (M00621)
Assimilatory nitrate reduction, nitrate => ammonia (M00531)
Trehalose biosynthesis, D-glucose-1P => trehalose (M00565)
F-type ATPase, prokaryotes and chloroplasts (M00157)
Leucine biosynthesis, 2-oxoisovalerate => 2-oxoisocaproate (M00432)
Fatty acid biosynthesis, initiation (M00082)
Fatty acid biosynthesis, elongation (M00083)
Photosystem II (M00161)
CAM (Crassulacean acid metabolism), dark (M00168)
Photosystem I (M00163)
Reductive pentose phosphate cycle (Calvin cycle) (M00165)
Arginine biosynthesis, ornithine => arginine (M00844)
Glycogen biosynthesis, glucose-1P => glycogen/starch (M00854)
Lipoic acid biosynthesis, plants and bacteria, octanoyl-ACP => dihydrolipoyl-E2/H (M00881)
Molybdenum cofactor biosynthesis, GTP => molybdenum cofactor (M00880)
UDP-GlcNAc biosynthesis, prokaryotes, Fru-6P => UDP-GlcNAc (M00909)
Biotin biosynthesis, BioU pathway, pimeloyl-ACP/CoA => biotin (M00950)
UDP-MurNAc biosynthesis, Fru-6P => UDP-MurNAc (M00995)
UDP-GlcA/GalA biosynthesis, UDP-Glc => UDP-GlcA => UDP-GalA (M00999)
Zeaxanthin biosynthesis, lycopene => beta-carotene => zeaxanthin (M01045)
GDP-Man biosynthesis, Fru-6P => GDP-Man (M01000)

Related pathways
Glycolysis / Gluconeogenesis; Citrate cycle (TCA cycle); Pentose phosphate pathway; Pentose and glucuronate interconversions; Fructose and mannose metabolism; Galactose metabolism; Ascorbate and aldarate metabolism; Fatty acid biosynthesis; Fatty acid degradation; Steroid biosynthesis; Ubiquinone and other terpenoid-quinone biosynthesis; Oxidative phosphorylation; Photosynthesis; Photosynthesis - antenna proteins; Arginine biosynthesis; Purine metabolism; Pyrimidine metabolism; Alanine, aspartate and glutamate metabolism; Glycine, serine and threonine metabolism; Monobactam biosynthesis; Cysteine and methionine metabolism; Valine, leucine and isoleucine degradation; Valine, leucine and isoleucine biosynthesis; Lysine biosynthesis; Lysine degradation; Arginine and proline metabolism; Carbapenem biosynthesis; Histidine metabolism; Tyrosine metabolism; Phenylalanine metabolism; Chlorocyclohexane and chlorobenzene degradation; Benzoate degradation; Fluorobenzoate degradation; Tryptophan metabolism; Phenylalanine, tyrosine and tryptophan biosynthesis; Novobiocin biosynthesis; beta-Alanine metabolism; Taurine and hypotaurine metabolism; Selenocompound metabolism; Cyanoamino acid metabolism; D-Amino acid metabolism; Glutathione metabolism; Starch and sucrose metabolism; Other glycan degradation; Other types of O-glycan biosynthesis; Mannose type O-glycan biosynthesis; Amino sugar and nucleotide sugar metabolism; Streptomycin biosynthesis; Lipopolysaccharide biosynthesis; O-Antigen nucleotide sugar biosynthesis; O-Antigen repeat unit biosynthesis; Exopolysaccharide biosynthesis; Peptidoglycan biosynthesis; Teichoic acid biosynthesis; Glycerolipid metabolism; Inositol phosphate metabolism; Glycerophospholipid metabolism; alpha-Linolenic acid metabolism; Pyruvate metabolism; Toluene degradation; Chloroalkane and chloroalkene degradation; Naphthalene degradation; Aminobenzoate degradation; Glyoxylate and dicarboxylate metabolism; Propanoate metabolism; Styrene degradation; Butanoate metabolism; C5-Branched dibasic acid metabolism; One carbon pool by folate; Methane metabolism; Carbon fixation by Calvin cycle; Other carbon fixation pathways; Thiamine metabolism; Riboflavin metabolism; Vitamin B6 metabolism; Nicotinate and nicotinamide metabolism; Pantothenate and CoA biosynthesis; Biotin metabolism; Lipoic acid metabolism; Folate biosynthesis; Atrazine degradation; Porphyrin metabolism; Terpenoid backbone biosynthesis; Carotenoid biosynthesis; Pinene, camphor and geraniol degradation; Sesquiterpenoid and triterpenoid biosynthesis; Nitrogen metabolism; Sulfur metabolism; Degradation of flavonoids; Biosynthesis of various plant secondary metabolites
